BiGG (Jingyi-Cai/OptME): Pyrimidine synthesis
Organism: an organism or community that the file does not name
9 reactions.
The model file names no subsystems; reactions are grouped by the subsystem or pathway that their identifiers have in BiGG, VMH, KEGG or MetaCyc, so a group may be only a fragment of its pathway.

1. DTMP kinase in mitochondria (DTMPKm), EC 2.7.4.12, 2.7.4.13, 2.7.4.9
   ATP + DTMP <=> ADP + DTDP  (mitochondrion)

2. Nucleoside-Diphosphate Kinase (RE0453M)
   DATP + DTDP <=> DADP + DTTP  (mitochondrion)

3. DTMP Kinase (RE0452M)
   DATP + DTMP <=> DADP + DTDP  (mitochondrion)

4. Nucleoside-Diphosphate Kinase (RE0453C)
   DATP + DTDP <=> DADP + DTTP  (cytosol)

5. RE0452 (RE0452N)
   DATP + DTMP <=> DADP + DTDP  (nucleus)

6. Nucleoside-Diphosphate Kinase (RE0453N)
   DATP + DTDP <=> DADP + DTTP  (nucleus)

7. Thymidine Kinase (RE1530C)
   DGTP + Deoxyuridine <=> DGDP + DUMP + H+  (cytosol)

8. Thymidine Kinase (RE1530M)
   DGTP + Deoxyuridine <=> DGDP + DUMP + H+  (mitochondrion)

9. Ribonucleoside-Diphosphate Reductase (RE0456N)
   Reduced thioredoxin + UTP => DUTP + H2O + Oxidized thioredoxin  (nucleus)